One subsystem of Lactobacillus reuteri strain M27U15 (Tjmoutinho/Lactobacillus), a genome-scale metabolic model of Limosilactobacillus reuteri: 86 reactions and 56 genes.
The model file names no subsystems; reactions are grouped by the subsystem or pathway that their identifiers have in BiGG, VMH, KEGG or MetaCyc, so a group may be only a fragment of its pathway.

- 2 H+ [cytosol] + H2 [cytosol] + Ubiquinone-8 [cytosol] → 2 H+ [extracellular] + Ubiquinol-8 [cytosol]. hydrogenase (ubiquinone-8: 2 protons) (EC 1.18.99.1), encoded by 1598_._308_._peg_._1222.
- H2O [cytosol] + ATP [cytosol] + L-methionine R-oxide [extracellular] → ADP [cytosol] + Phosphate [cytosol] + H+ [cytosol] + L-methionine R-oxide [cytosol]. L-methionine R-oxide transport via ABC system, encoded by (1598_._308_._peg_._1800 or 1598_._308_._peg_._1910 or 1598_._308_._peg_._2027) and 1598_._308_._peg_._2025.
- H2O [cytosol] + ATP [cytosol] + Pb [cytosol] → ADP [cytosol] + Phosphate [cytosol] + H+ [cytosol] + Pb [extracellular]. Lead (Pb+2) ABC transporter, encoded by 1598_._308_._peg_._1126 or 1598_._308_._peg_._1309 or 1598_._308_._peg_._534 or 1598_._308_._peg_._813.
- Glycine [extracellular] + H+ [extracellular] ⇌ Glycine [cytosol] + H+ [cytosol]. glycine transport in/out via proton symport (EC 2.A.3.1.-), encoded by 1598_._308_._peg_._375 or 1598_._308_._peg_._712.
- Phosphoenolpyruvate [cytosol] + Salicin [extracellular] ⇌ Pyruvate [cytosol] + Salicin-6P [cytosol]. salicin transport via PEP:Pyr PTS, encoded by 1598_._308_._peg_._1749 or 1598_._308_._peg_._764.
- Phosphoenolpyruvate [cytosol] + GLUM [extracellular] ⇌ Pyruvate [cytosol] + D-Glucosamine phosphate [cytosol]. D-glucosamine transport via PEP:Pyr PTS, encoded by 1598_._308_._peg_._1749 or 1598_._308_._peg_._764.
- Phosphoenolpyruvate [cytosol] + D-Fructose [extracellular] ⇌ Pyruvate [cytosol] + D-fructose-1-phosphate [cytosol]. D-fructose transport via PEP:Pyr PTS, encoded by 1598_._308_._peg_._1749 or 1598_._308_._peg_._764.
- Phosphoenolpyruvate [cytosol] + D-Mannitol [extracellular] ⇌ Pyruvate [cytosol] + D-mannitol-1-phosphate [cytosol]. mannitol transport via PEP:Pyr PTS, encoded by 1598_._308_._peg_._1749 or 1598_._308_._peg_._764.
- Phosphoenolpyruvate [cytosol] + Maltose [extracellular] ⇌ Pyruvate [cytosol] + maltose-6-phosphate [cytosol]. maltose transport via PEP:Pyr PTS, encoded by 1598_._308_._peg_._1749 or 1598_._308_._peg_._764.
- Phosphoenolpyruvate [cytosol] + Sucrose [extracellular] ⇌ Pyruvate [cytosol] + 6-Phosphosucrose [cytosol]. sucrose transport via PEP:Pyr PTS, encoded by 1598_._308_._peg_._1749 or 1598_._308_._peg_._764.
- Phosphoenolpyruvate [cytosol] + Dulcose [extracellular] ⇌ Pyruvate [cytosol] + Galactitol 1-phosphate [cytosol]. Galactitol transport via PEP:Pyr PTS, encoded by (1598_._308_._peg_._1749 or 1598_._308_._peg_._764) and 1598_._308_._peg_._1184.
- Phosphoenolpyruvate [cytosol] + N-Acetyl-D-glucosamine [extracellular] ⇌ Pyruvate [cytosol] + N-Acetyl-D-glucosamine 6-phosphate [cytosol]. N-Acetyl-D-glucosamine transport via PEP:Pyr PTS, encoded by 1598_._308_._peg_._1749 or 1598_._308_._peg_._764.
- Phosphoenolpyruvate [cytosol] + Ursin [extracellular] ⇌ Pyruvate [cytosol] + Arbutin-6P [cytosol]. arbutin transport via PEP:Pyr PTS, encoded by 1598_._308_._peg_._1749 or 1598_._308_._peg_._764.
- Phosphoenolpyruvate [cytosol] + Sorbitol [extracellular] ⇌ Pyruvate [cytosol] + Sorbitol 6-phosphate [cytosol]. D-sorbitol transport via PEP:Pyr PTS, encoded by 1598_._308_._peg_._1749 or 1598_._308_._peg_._764.
- Phosphoenolpyruvate [cytosol] + D-Mannose [extracellular] ⇌ Pyruvate [cytosol] + D-mannose-6-phosphate [cytosol]. D-mannose transport via PEP:Pyr PTS, encoded by 1598_._308_._peg_._1749 or 1598_._308_._peg_._764.
- D-Glucose [extracellular] + Phosphoenolpyruvate [cytosol] ⇌ Pyruvate [cytosol] + D-glucose-6-phosphate [cytosol]. D-glucose transport via PEP:Pyr PTS, encoded by 1598_._308_._peg_._1749 or 1598_._308_._peg_._764.
- Phosphoenolpyruvate [cytosol] + TRHL [extracellular] ⇌ Pyruvate [cytosol] + Trehalose 6-phosphate [cytosol]. trehalose transport via PEP:Pyr PTS, encoded by 1598_._308_._peg_._1749 or 1598_._308_._peg_._764.
- Phosphoenolpyruvate [cytosol] + CELB [extracellular] ⇌ Pyruvate [cytosol] + cellobiose 6-phoshate [cytosol]. cellobiose transport via PEP:Pyr PTS, encoded by 1598_._308_._peg_._335.
- H2O [cytosol] + ATP [cytosol] + Cd2+ [cytosol] → ADP [cytosol] + Phosphate [cytosol] + H+ [cytosol] + Cd2+ [extracellular]. Cadmium-translocating P-type ATPase (EC 3.6.3.3, 3.6.3.46, 3.A.3.-.-), encoded by 1598_._308_._peg_._1126 or 1598_._308_._peg_._1309 or 1598_._308_._peg_._534 or 1598_._308_._peg_._813.
- H2O [cytosol] → H2O [extracellular]. H2Ot5, no gene assigned.
- L-Glutamate [extracellular] + Na+ [extracellular] ⇌ L-Glutamate [cytosol] + Na+ [cytosol]. Na+/glutamate symport, encoded by 1598_._308_._peg_._1929.
- H+ [extracellular] + L-Arabinose [extracellular] ⇌ H+ [cytosol] + L-Arabinose [cytosol]. L-arabinose transport via proton symport, encoded by 1598_._308_._peg_._1315.
- H+ [extracellular] + GLCN [extracellular] ⇌ H+ [cytosol] + GLCN [cytosol]. D-gluconate transport via proton symport, reversible, encoded by 1598_._308_._peg_._1702.
- NH3 [extracellular] ⇌ NH3 [cytosol]. Ammonia transport via diffusion, encoded by 1598_._308_._peg_._1093.
- L-Arginine [extracellular] + Ornithine [cytosol] ⇌ L-Arginine [cytosol] + Ornithine [extracellular]. arginine/ornithine antiporter, encoded by 1598_._308_._peg_._1283 or 1598_._308_._peg_._1493 or 1598_._308_._peg_._1835 or 1598_._308_._peg_._2088 or 1598_._308_._peg_._2089 or 1598_._308_._peg_._826 or 1598_._308_._peg_._827.
- H2O [cytosol] + ATP [cytosol] + Fe2+ [extracellular] → ADP [cytosol] + Phosphate [cytosol] + H+ [cytosol] + Fe2+ [cytosol]. iron (II) transport via ABC system, encoded by 1598_._308_._peg_._1695.
- H2O [cytosol] + ATP [cytosol] + Phosphate [extracellular] ⇌ ADP [cytosol] + 2 Phosphate [cytosol] + H+ [cytosol]. phosphate-transporting ATPase (EC 3.6.3.27, 3.A.1.7.-, 7.3.2.1), encoded by 1598_._308_._peg_._1890 and 1598_._308_._peg_._1891 and 1598_._308_._peg_._1892 and 1598_._308_._peg_._1893.
- H2O [cytosol] + ATP [cytosol] + L-Methionine [extracellular] → ADP [cytosol] + Phosphate [cytosol] + L-Methionine [cytosol] + H+ [cytosol]. nonpolar-amino-acid-transporting ATPase (EC 3.6.3.22), encoded by (1598_._308_._peg_._1800 or 1598_._308_._peg_._1910 or 1598_._308_._peg_._2027) and 1598_._308_._peg_._2025.
- 0.5 O2 [cytosol] + 2.5 H+ [cytosol] + Ubiquinol-8 [cytosol] → H2O [cytosol] + 2.5 H+ [extracellular] + Ubiquinone-8 [cytosol]. cytochrome oxidase bo3 (ubiquinol-8: 2.5 protons), encoded by 1598_._308_._peg_._1221 and 1598_._308_._peg_._1222.
- H2O [cytosol] + ATP [cytosol] + Zn2+ [extracellular] → ADP [cytosol] + Phosphate [cytosol] + Zn2+ [cytosol] + H+ [cytosol]. zinc transport via ABC system (EC 3.A.1.15.-, 7.2.2.s), encoded by 1598_._308_._peg_._1637.
- H+ [extracellular] + D-Serine [extracellular] ⇌ H+ [cytosol] + D-Serine [cytosol]. D-serine transport via proton symport (EC 2.A.3.1.-), encoded by 1598_._308_._peg_._375 or 1598_._308_._peg_._712.
- L-Serine [extracellular] + H+ [extracellular] ⇌ L-Serine [cytosol] + H+ [cytosol]. SERt2 (EC 2.A.42.-.-), encoded by 1598_._308_._peg_._375 or 1598_._308_._peg_._712.
- H+ [extracellular] + Xylose [extracellular] ⇌ H+ [cytosol] + Xylose [cytosol]. D-xylose transport in via proton symport, encoded by 1598_._308_._peg_._1315.
- H2O [cytosol] + ATP [cytosol] + D-Methionine [extracellular] → ADP [cytosol] + Phosphate [cytosol] + H+ [cytosol] + D-Methionine [cytosol]. D-methionine transport via ABC system (EC 7.4.2.j), encoded by (1598_._308_._peg_._1800 or 1598_._308_._peg_._1910 or 1598_._308_._peg_._2027) and 1598_._308_._peg_._2025.
- H+ [extracellular] + XAN [extracellular] ⇌ H+ [cytosol] + XAN [cytosol]. Xanthine ion-coupled transport (EC 2.A.40.-.-), encoded by 1598_._308_._peg_._1776.
- H+ [extracellular] + Riboflavin [extracellular] ⇌ H+ [cytosol] + Riboflavin [cytosol]. riboflavin transport in via proton symport, encoded by 1598_._308_._peg_._696.
- H+ [extracellular] + D-Alanine [extracellular] ⇌ H+ [cytosol] + D-Alanine [cytosol]. D-alanine transport via proton symport (EC 2.A.3.1.-), encoded by (1598_._308_._peg_._375 or 1598_._308_._peg_._712) or (1598_._308_._peg_._375 or 1598_._308_._peg_._712).
- H+ [extracellular] + Galactose [extracellular] ⇌ H+ [cytosol] + Galactose [cytosol]. D-galactose transport in via proton symport, encoded by 1598_._308_._peg_._1315 or 1598_._308_._peg_._1023.
- L-Malate [extracellular] + Na+ [extracellular] ⇌ L-Malate [cytosol] + Na+ [cytosol]. Na+/malate symporter, encoded by 1598_._308_._peg_._429.
- H+ [extracellular] + L-Malate [extracellular] ⇌ H+ [cytosol] + L-Malate [cytosol]. Maltose permease MAL31 (EC 2.A.56.-.-), encoded by 1598_._308_._peg_._429.
- L-Lysine [extracellular] + H+ [extracellular] ⇌ L-Lysine [cytosol] + H+ [cytosol]. L-lysine reversible transport via proton symport, encoded by 1598_._308_._peg_._1030.
- H2O [cytosol] + ATP [cytosol] + fe3 [extracellular] → ADP [cytosol] + Phosphate [cytosol] + H+ [cytosol] + fe3 [cytosol]. ATP phosphohydrolase (ferric-ion-transporting) (EC 3.6.3.30, 7.2.2.e), no gene assigned.
- H+ [cytosol] + Na+ [extracellular] ⇌ H+ [extracellular] + Na+ [cytosol]. Proton sodium antiport, encoded by 1598_._308_._peg_._1069 or 1598_._308_._peg_._1191 or (1598_._308_._peg_._1191 and 1598_._308_._peg_._729).
- 2 H+ [cytosol] + Nitrate [cytosol] + Menaquinol 8 [cytosol] ⇌ H2O [cytosol] + 2 H+ [extracellular] + Nitrite [cytosol] + Menaquinone 8 [cytosol]. Nitrate reductase (Menaquinol-8), encoded by 1598_._308_._peg_._1386 and 1598_._308_._peg_._1387 and 1598_._308_._peg_._1389 and 1598_._308_._peg_._1390.
- Mn2+ [extracellular] + H+ [extracellular] → Mn2+ [cytosol] + H+ [cytosol]. manganese transport in via proton symport (EC 2.A.55.-.-), encoded by 1598_._308_._peg_._1292 or 1598_._308_._peg_._905.
- Co2+ [cytosol] ⇌ Co2+ [extracellular]. cobalt transport in/out via permease (no H+), encoded by 1598_._308_._peg_._1778.
- 2 H+ [cytosol] + Nitrate [cytosol] + Ubiquinol-8 [cytosol] → H2O [cytosol] + 2 H+ [extracellular] + Nitrite [cytosol] + Ubiquinone-8 [cytosol]. Nitrate reductase (Ubiquinol-8) (EC 1.7.99.4), encoded by 1598_._308_._peg_._1386 and 1598_._308_._peg_._1387 and 1598_._308_._peg_._1389 and 1598_._308_._peg_._1390.
- H2O [cytosol] + ATP [cytosol] + L-Methionine S-oxide [extracellular] → ADP [cytosol] + Phosphate [cytosol] + H+ [cytosol] + L-Methionine S-oxide [cytosol]. L-methionine S-oxide transport via ABC system, encoded by (1598_._308_._peg_._1800 or 1598_._308_._peg_._1910 or 1598_._308_._peg_._2027) and 1598_._308_._peg_._2025.
- Cl- [cytosol] ⇌ Cl- [extracellular]. chlorideion transport out via diffusion, encoded by 1598_._308_._peg_._2039.
- 2-Oxoglutarate [extracellular] + H+ [extracellular] ⇌ 2-Oxoglutarate [cytosol] + H+ [cytosol]. Transport of a-ketoglutarate, extracellular (EC 2.A.1.6.-), encoded by 1598_._308_._peg_._429.
- H2O [cytosol] + ATP [cytosol] + Hg2+ [cytosol] → ADP [cytosol] + Phosphate [cytosol] + H+ [cytosol] + Hg2+ [extracellular]. Mercury (Hg+2) ABC transporter, encoded by 1598_._308_._peg_._1126 or 1598_._308_._peg_._1309 or 1598_._308_._peg_._534 or 1598_._308_._peg_._813.
- 0.5 O2 [cytosol] + 2 H+ [cytosol] + Menaquinol 8 [cytosol] → H2O [cytosol] + 2 H+ [extracellular] + Menaquinone 8 [cytosol]. cytochrome oxidase bd (menaquinol-8: 2 protons), encoded by 1598_._308_._peg_._1222 or 1598_._308_._peg_._1221.
- H2O [cytosol] + ATP [cytosol] + BIOT [extracellular] → ADP [cytosol] + Phosphate [cytosol] + H+ [cytosol] + BIOT [cytosol]. Biotin ABC transporter, encoded by 1598_._308_._peg_._672.
- O2 [extracellular] ⇌ O2 [cytosol]. O2 transport via diffusion, no gene assigned.
- H+ [extracellular] + Uracil [extracellular] ⇌ H+ [cytosol] + Uracil [cytosol]. Uracil permease (EC 2.A.40.-.-), encoded by 1598_._308_._peg_._767.
- H2O [cytosol] + ATP [cytosol] + L-Glutamine [extracellular] → ADP [cytosol] + Phosphate [cytosol] + L-Glutamine [cytosol] + H+ [cytosol]. ATP phosphohydrolase (polar-amino-acid-importing) (EC 3.6.3.21, 7.4.2.1), encoded by 1598_._308_._peg_._1041 or 1598_._308_._peg_._377.
- K+ [extracellular] ⇌ K+ [cytosol]. Potassium uptake (EC 1.A.1.-.-), encoded by 1598_._308_._peg_._844.
- H2O [cytosol] + ATP [cytosol] + Thiamin [extracellular] → ADP [cytosol] + Phosphate [cytosol] + H+ [cytosol] + Thiamin [cytosol]. thiamine transport via ABC system (EC 7.6.2.p), encoded by 1598_._308_._peg_._1193 and 1598_._308_._peg_._1194.
- CO2 [extracellular] ⇌ CO2 [cytosol]. CO2 transporter via diffusion, no gene assigned.
- NADP [extracellular] → NADP [cytosol]. NADP transporter, no gene assigned.
- H+ [extracellular] + Folate [extracellular] → H+ [cytosol] + Folate [cytosol]. folate transport via proton simport, no gene assigned.
- H+ [extracellular] + Guanosine [extracellular] → H+ [cytosol] + Guanosine [cytosol]. Guanosine ion-coupled transport, no gene assigned.
- H+ [extracellular] + L-Histidine [extracellular] → H+ [cytosol] + L-Histidine [cytosol]. HISt2, no gene assigned.
- H2O [cytosol] + ATP [cytosol] + Heme [extracellular] → ADP [cytosol] + Phosphate [cytosol] + Heme [cytosol] + H+ [cytosol]. Heme transport via ABC system, no gene assigned.
- L-Tryptophan [extracellular] + H+ [extracellular] → L-Tryptophan [cytosol] + H+ [cytosol]. L-tryptophan transport in via proton symport (EC 2.A.3.1.-), no gene assigned.
- H+ [extracellular] + L-Leucine [extracellular] → H+ [cytosol] + L-Leucine [cytosol]. Branched chain amino acid:H+ symporter (Leucine), no gene assigned.
- Ca2+ [extracellular] + H+ [cytosol] → Ca2+ [cytosol] + H+ [extracellular]. calcium transport in/out via proton antiporter (EC 2.A.19.-.-), no gene assigned.
- Sulfate [extracellular] + H+ [extracellular] → Sulfate [cytosol] + H+ [cytosol]. sulfate transport in via proton symport (EC 2.A.53.-.-), no gene assigned.
- Oxidized glutathione [extracellular] → Oxidized glutathione [cytosol]. oxidized glutathione irreversible uniport, no gene assigned.
- H+ [extracellular] + L-Isoleucine [extracellular] → H+ [cytosol] + L-Isoleucine [cytosol]. Branched chain amino acid:H+ symporter (Isoleucine), no gene assigned.
- H+ [extracellular] + L-Valine [extracellular] → H+ [cytosol] + L-Valine [cytosol]. L-valine transport in via proton symport, no gene assigned.
- H+ [extracellular] + L-Tyrosine [extracellular] → H+ [cytosol] + L-Tyrosine [cytosol]. TYRt6 (EC 2.A.3.1.-), no gene assigned.
- NAD [cytosol] + 2.8 H+ [extracellular] + 2-Demethylmenaquinol 8 [cytosol] → NADH [cytosol] + 3.8 H+ [cytosol] + 2-Demethylmenaquinone 8 [cytosol]. NADH dehydrogenase (demethylmenaquinone-8 & 2.8 protons) (EC 1.6.5.3), no gene assigned.
- Menaquinone 7 [extracellular] → Menaquinone 7 [cytosol]. Menaquinone transport, no gene assigned.
- S-Ribosylhomocysteine [extracellular] → S-Ribosylhomocysteine [cytosol]. S-Adenosyl-L-homocysteine transporter, no gene assigned.
- CoA [extracellular] → CoA [cytosol]. CoA transporter, no gene assigned.
- H+ [cytosol] + S-Methyl-L-methionine [cytosol] → H+ [extracellular] + S-Methyl-L-methionine [extracellular]. S-methylmethionine permease, no gene assigned.
- 2 H+ [extracellular] + Dephospho-CoA [extracellular] → 2 H+ [cytosol] + Dephospho-CoA [cytosol]. Dephospho-CoA transporter, no gene assigned.
- L-Phenylalanine [extracellular] + H+ [extracellular] → L-Phenylalanine [cytosol] + H+ [cytosol]. PHEt6 (EC 2.A.3.1.-), no gene assigned.
- H+ [extracellular] + ocdca [extracellular] → H+ [cytosol] + ocdca [cytosol]. Octadecanoate transport via proton symport, no gene assigned.
- H2O [cytosol] + ATP [cytosol] + Spermidine [extracellular] → ADP [cytosol] + Phosphate [cytosol] + H+ [cytosol] + Spermidine [cytosol]. spermidine transport via ABC system (EC 3.6.3.31), no gene assigned.
- H+ [extracellular] + 4-Hydroxybenzoate [extracellular] → H+ [cytosol] + 4-Hydroxybenzoate [cytosol]. 4-Hydroxybenzoate transport via proton symport, no gene assigned.
- H2O [cytosol] + ATP [cytosol] + Cu2+ [extracellular] → ADP [cytosol] + Phosphate [cytosol] + Cu2+ [cytosol] + H+ [cytosol]. Copper transport via ABC system, encoded by 1598_._308_._peg_._1126 or 1598_._308_._peg_._1309 or 1598_._308_._peg_._534 or 1598_._308_._peg_._813.
- H2O [cytosol] + ATP [cytosol] + Cu2+ [cytosol] → ADP [cytosol] + Phosphate [cytosol] + Cu2+ [extracellular] + H+ [cytosol]. Copper-transporting ATPase (EC 3.6.3.-, 3.6.3.4, 3.A.3.-.-), encoded by 1598_._308_._peg_._1126 or 1598_._308_._peg_._1309 or 1598_._308_._peg_._534 or 1598_._308_._peg_._813.
- H2O [cytosol] + ATP [cytosol] + Mg [extracellular] → ADP [cytosol] + Phosphate [cytosol] + H+ [cytosol] + Mg [cytosol]. Mg2+-importing ATPase (EC 3.6.3.2, 7.2.2.m), no gene assigned.
- Mg [cytosol] ⇌ Mg [extracellular]. magnesium transport in/out via permease (no H+) (EC 1.A.35.-.-), encoded by 1598_._308_._peg_._1778.

Subsystem: Transport